A KEGG organism pathway
Organism: Pleuronectes platessa (European plaice) (Eukaryotes > Animals > Fishes > other Teleostei) (part 5 of 13)
The steps and any description are KEGG's general ones. This genome's genes are matched to them by orthology.

[Reaction sequence 65]
Step 1: 1D-myo-Inositol 1,3,4-trisphosphate <=> 1D-myo-Inositol 1,3,4,6-tetrakisphosphate. ATP + 1D-myo-Inositol 1,3,4-trisphosphate <=> ADP + 1D-myo-Inositol 1,3,4,6-tetrakisphosphate (R03429, EC 2.7.1.159). Catalysed by inositol-1,3,4-trisphosphate 5/6-kinase / inositol-tetrakisphosphate 1-kinase: 128440380, itpk1b (128450587).
Step 2: 1D-myo-Inositol 1,3,4,6-tetrakisphosphate <=> 1D-myo-Inositol 1,3,4,5,6-pentakisphosphate. ATP + 1D-myo-Inositol 1,3,4,6-tetrakisphosphate <=> ADP + 1D-myo-Inositol 1,3,4,5,6-pentakisphosphate (R03478, EC 2.7.1.140). Catalysed by inositol-polyphosphate multikinase: ipmkb (128427259).
Step 3: 1D-myo-Inositol 1,3,4,5,6-pentakisphosphate <=> Phytic acid. Phytic acid + ADP <=> 1D-myo-Inositol 1,3,4,5,6-pentakisphosphate + ATP (R05202, EC 2.7.1.158). Catalysed by inositol-pentakisphosphate 2-kinase: ippk (128458074).

[Reaction sequence 66]
Step 1: (Gal)2 (GlcA)1 (Xyl)1 (Ser)1 <=> (Gal)2 (GalNAc)1 (GlcA)1 (Xyl)1 (Ser)1. UDP-N-acetyl-D-galactosamine + G00157 <=> UDP + G00158 (R05929, EC 2.4.1.174). Catalysed by chondroitin sulfate N-acetylgalactosaminyltransferase 1/2: csgalnact1a (128425036), 128438277, csgalnact2 (128453263).
Step 2: (Gal)2 (GalNAc)1 (GlcA)1 (Xyl)1 (Ser)1 <=> (Gal)2 (GalNAc)1 (GlcA)2 (Xyl)1 (Ser)1. UDP-D-glucuronate + G00158 <=> UDP + G00159 (R05931, EC 2.4.1.226). Catalysed by chondroitin polymerizing factor: chpfa (128455467); chondroitin polymerizing factor 2: chpf2 (128425626); chondroitin sulfate synthase: chsy3 (128425115), chsy1 (128441705).
Step 3: (Gal)2 (GalNAc)1 (GlcA)2 (Xyl)1 (Ser)1 <=> (Gal)2 (GalNAc)2 (GlcA)2 (Xyl)1 (Ser)1. UDP-N-acetyl-D-galactosamine + G00159 <=> UDP + G00160 (R05932, EC 2.4.1.175). Catalysed by chondroitin polymerizing factor: chpfa; chondroitin sulfate synthase: chsy3, chsy1.

[Reaction sequence 67]
Step 1: (Gal)2 (GlcA)1 (Xyl)1 (Ser)1 <=> (Gal)2 (GlcA)1 (GlcNAc)1 (Xyl)1 (Ser)1. UDP-N-acetyl-D-glucosamine + G00157 <=> UDP + G00162 (R05930, EC 2.4.1.223). Catalysed by alpha-1,4-N-acetylglucosaminyltransferase EXTL2: extl2 (128454375); alpha-1,4-N-acetylglucosaminyltransferase EXTL3: extl3 (128460340).
Step 2: (Gal)2 (GlcA)1 (GlcNAc)1 (Xyl)1 (Ser)1 <=> (Gal)2 (GlcA)2 (GlcNAc)1 (Xyl)1 (Ser)1. UDP-D-glucuronate + G00162 <=> UDP + G00163 (R05935, EC 2.4.1.225). Catalysed by glucuronyl/N-acetylglucosaminyl transferase EXT1: 128449250, 128459920, ext1b (128461233), 128461234; glucuronyl/N-acetylglucosaminyl transferase EXT2: ext2 (128440274).
Step 3: (Gal)2 (GlcA)2 (GlcNAc)1 (Xyl)1 (Ser)1 <=> (Gal)2 (GlcA)2 (GlcNAc)2 (Xyl)1 (Ser)1. UDP-N-acetyl-D-glucosamine + G00163 <=> UDP + G00164 (R05936, EC 2.4.1.224). Catalysed by alpha-1,4-N-acetylglucosaminyltransferase EXTL3: extl3.

[Reaction sequence 68]
Step 1: L-Arginine <=> Guanidinoacetate. L-Arginine + Glycine <=> L-Ornithine + Guanidinoacetate (R00565, EC 2.1.4.1). Catalysed by glycine amidinotransferase: gatm (128439800).
Step 2: Guanidinoacetate <=> Creatine. S-Adenosyl-L-methionine + Guanidinoacetate <=> S-Adenosyl-L-homocysteine + Creatine (R01883, EC 2.1.1.2). Catalysed by guanidinoacetate N-methyltransferase: gamt (128448283).
Step 3: Creatine <=> Phosphocreatine. ATP + Creatine <=> ADP + Phosphocreatine (R01881, EC 2.7.3.2). Catalysed by creatine kinase: ckmt2a (128424808), 128438341, 128444217, ckba (128451431), 128460161; creatine kinase M-type: zgc:172076 (128437441), ckmb (128440085), ckma (128457548).
Step 4: Phosphocreatine <=> Creatinine. Phosphocreatine <=> Creatinine + Orthophosphate (R07420). Non-enzymatic.

[Reaction sequence 69]
Step 1: L-Glutamate <=> L-Glutamyl 5-phosphate. ATP + L-Glutamate <=> ADP + L-Glutamyl 5-phosphate (R00239, EC 2.7.2.11). Catalysed by delta-1-pyrroline-5-carboxylate synthetase: aldh18a1 (128426721), 128453278.
Step 2: L-Glutamyl 5-phosphate <=> L-Glutamate 5-semialdehyde. L-Glutamate 5-semialdehyde + Orthophosphate + NADP+ <=> L-Glutamyl 5-phosphate + NADPH + H+ (R03313, EC 1.2.1.41). Catalysed by delta-1-pyrroline-5-carboxylate synthetase: aldh18a1, 128453278.
Step 3: L-Glutamate 5-semialdehyde <=> (S)-1-Pyrroline-5-carboxylate. L-Glutamate 5-semialdehyde <=> (S)-1-Pyrroline-5-carboxylate + H2O (R03314). Non-enzymatic.
Step 4: (S)-1-Pyrroline-5-carboxylate <=> L-Proline. Reaction R01251 (pycr1b, pycr3, pycr1a), as in step 3 of reaction sequence 60.

[Reaction sequence 70]
Step 1: Triacylglycerol <=> 1,2-Diacyl-sn-glycerol. Triacylglycerol + H2O <=> 1,2-Diacyl-sn-glycerol + Fatty acid (R02250, EC 3.1.1.3). Catalysed by bile salt-stimulated lipase: 128424659, 128424660, 128424880, 128438812; patatin-like phospholipase domain-containing protein 3: pnpla3 (128429005); pancreatic lipase-related protein 1: 128453464; patatin-like phospholipase domain-containing protein 2: pnpla1 (128441945), 128444325, pnpla2 (128444888); hepatic triacylglycerol lipase: lipca (128450520); endothelial lipase: lipg (128438688).
Step 2: 1,2-Diacyl-sn-glycerol <=> 1-Acylglycerol. 1,2-Diacyl-sn-glycerol + H2O <=> 1-Acylglycerol + Fatty acid (R02687, EC 3.1.1.3). Catalysed by bile salt-stimulated lipase: 128424659, 128424660, 128424880, 128438812; patatin-like phospholipase domain-containing protein 3: pnpla3; pancreatic lipase-related protein 1: 128453464; patatin-like phospholipase domain-containing protein 2: pnpla1, 128444325, pnpla2; hepatic triacylglycerol lipase: lipca; endothelial lipase: lipg.
Step 3: 1-Acylglycerol <=> Glycerol. 1-Acylglycerol + H2O <=> Glycerol + Fatty acid (R01351, EC 3.1.1.23). Catalysed by acylglycerol lipase: mgll (128442154); abhydrolase domain-containing protein 16A: abhd16a (128448980).

[Reaction sequence 71]
Step 1: Propanoyl-CoA <=> (S)-Methylmalonyl-CoA. ATP + Propanoyl-CoA + HCO3- <=> ADP + Orthophosphate + (S)-Methylmalonyl-CoA (R01859, EC 6.4.1.3). Catalysed by propionyl-CoA carboxylase alpha subunit: pcca (128453333); propionyl-CoA carboxylase beta subunit: pccb (128450644).
Step 2: (S)-Methylmalonyl-CoA <=> (R)-Methylmalonyl-CoA. (R)-Methylmalonyl-CoA <=> (S)-Methylmalonyl-CoA (R02765, EC 5.1.99.1). Catalysed by methylmalonyl-CoA/ethylmalonyl-CoA epimerase: mcee (128442116).
Step 3: (R)-Methylmalonyl-CoA <=> Succinyl-CoA (R00833, EC 5.4.99.2). Catalysed by methylmalonyl-CoA mutase: mmut (128460012).

[Reaction sequence 72]
Step 1: alpha-D-Glucose <=> alpha-D-Glucose 6-phosphate. Reaction R01786 (128436926, hk2, 128442060, hk1, 128456808, gck), as in step 1 of reaction sequence 7.
Step 2: alpha-D-Glucose 6-phosphate <=> D-Glucose 1-phosphate. D-Glucose 1-phosphate <=> alpha-D-Glucose 6-phosphate (R00959, EC 5.4.2.2). Catalysed by phosphoglucomutase: pgm1 (128448494), 128454525; phosphoglucomutase / phosphopentomutase: pgm2 (128431343).
Step 3: D-Glucose 1-phosphate <=> UDP-glucose. UTP + D-Glucose 1-phosphate <=> Diphosphate + UDP-glucose (R00289, EC 2.7.7.9). Catalysed by UTP--glucose-1-phosphate uridylyltransferase: 128430025, ugp2b (128453233).

[Reaction sequence 73]
Step 1: Choline <=> Betaine aldehyde. Choline + Acceptor <=> Betaine aldehyde + Reduced acceptor (R01025, EC 1.1.99.1). Catalysed by choline dehydrogenase: chdh (128441759).
Step 2: Betaine aldehyde <=> Betaine. Betaine aldehyde + NAD+ + H2O <=> Betaine + NADH + 2 H+ (R02565, EC 1.2.1.8). Catalysed by aldehyde dehydrogenase family 7 member A1: aldh7a1. Alternatively: Betaine aldehyde + NADP+ + H2O <=> Betaine + NADPH + 2 H+ (R02566, EC 1.2.1.8). Catalysed by aldehyde dehydrogenase family 7 member A1: aldh7a1.

[Reaction sequence 74]
Step 1: Lactosylceramide <=> GM3. CMP-N-acetylneuraminate + Lactosylceramide <=> CMP + GM3 (R05937, EC 2.4.3.9). Catalysed by lactosylceramide alpha-2,3-sialyltransferase (sialyltransferase 9): st3gal5 (128446498).
Step 2: GM3 <=> GD3. CMP-N-acetylneuraminate + GM3 <=> CMP + GD3 (R05940, EC 2.4.3.8). Catalysed by alpha-N-acetylneuraminate alpha-2,8-sialyltransferase (sialyltransferase 8A): 128428642.
Step 3: GD3 <=> GT3. CMP-N-acetylneuraminate + GD3 <=> CMP + GT3 (R05947, EC 2.4.3.8). Catalysed by alpha-N-acetyl-neuraminate alpha-2,8-sialyltransferase (sialyltransferase 8E): st8sia5 (128425083); alpha-N-acetylneuraminate alpha-2,8-sialyltransferase (sialyltransferase 8A): 128428642.

[Reaction sequence 75]
Step 1: Choline <=> Choline phosphate. ATP + Choline <=> ADP + Choline phosphate (R01021, EC 2.7.1.32). Catalysed by choline/ethanolamine kinase: chka (128444008), chkb (128444107).
Step 2: Choline phosphate <=> CDP-choline. CTP + Choline phosphate <=> Diphosphate + CDP-choline (R01890, EC 2.7.7.15). Catalysed by choline-phosphate cytidylyltransferase: 128425603, pcyt1aa (128454804), 128456632.
Step 3: CDP-choline <=> Phosphatidylcholine. CDP-choline + 1,2-Diacyl-sn-glycerol <=> CMP + Phosphatidylcholine (R01321, EC 2.7.8.2). Catalysed by diacylglycerol cholinephosphotransferase: chpt1 (128428866); choline/ethanolamine phosphotransferase: cept1b (128448003).

[Reaction sequence 76]
Step 1: Phosphatidylethanolamine <=> Phosphatidyl-N-methylethanolamine. S-Adenosyl-L-methionine + Phosphatidylethanolamine <=> S-Adenosyl-L-homocysteine + Phosphatidyl-N-methylethanolamine (R02056, EC 2.1.1.17). Catalysed by phosphatidylethanolamine/phosphatidyl-N-methylethanolamine N-methyltransferase: pemt (128426868).
Step 2: Phosphatidyl-N-methylethanolamine <=> Phosphatidyl-N-dimethylethanolamine. S-Adenosyl-L-methionine + Phosphatidyl-N-methylethanolamine <=> S-Adenosyl-L-homocysteine + Phosphatidyl-N-dimethylethanolamine (R03424, EC 2.1.1.71). Catalysed by phosphatidylethanolamine/phosphatidyl-N-methylethanolamine N-methyltransferase: pemt.
Step 3: Phosphatidyl-N-dimethylethanolamine <=> Phosphatidylcholine. S-Adenosyl-L-methionine + Phosphatidyl-N-dimethylethanolamine <=> S-Adenosyl-L-homocysteine + Phosphatidylcholine (R01320, EC 2.1.1.71). Catalysed by phosphatidylethanolamine/phosphatidyl-N-methylethanolamine N-methyltransferase: pemt.

[Reaction sequence 77]
Step 1: Ethanolamine <=> Ethanolamine phosphate. ATP + Ethanolamine <=> ADP + Ethanolamine phosphate (R01468, EC 2.7.1.82). Catalysed by ethanolamine kinase: etnk1 (128428781), zgc:113516 (128444882), etnk2 (128454620); choline/ethanolamine kinase: chka, chkb.
Step 2: Ethanolamine phosphate <=> CDP-ethanolamine. CTP + Ethanolamine phosphate <=> Diphosphate + CDP-ethanolamine (R02038, EC 2.7.7.14). Catalysed by ethanolamine-phosphate cytidylyltransferase: pcyt2 (128437533), 128458551.
Step 3: CDP-ethanolamine <=> Phosphatidylethanolamine. CDP-ethanolamine + 1,2-Diacyl-sn-glycerol <=> CMP + Phosphatidylethanolamine (R02057, EC 2.7.8.1). Catalysed by ethanolaminephosphotransferase: selenoi (128459796); choline/ethanolamine phosphotransferase: cept1b.

[Reaction sequence 78 (genes listed for only part of it)]
Step 1: D-Glucose 1-phosphate <=> UDP-glucose. Reaction R00289 (128430025, ugp2b), as in step 3 of reaction sequence 72.
Step 2: UDP-glucose <=> Amylose. UDP-glucose + Amylose <=> UDP + Amylose (R00292, EC 2.4.1.11). Catalysed by glycogen synthase: gys2 (128428443), gys1 (128458049); glycogenin: gyg1b (128425471), gyg2 (128430999), 128451381.
Step 3: From the substrate of step 1: D-Glucose 1-phosphate <=> ADP-glucose. Reaction R00948. No gene is listed for this step.
Step 4: ADP-glucose <=> Amylose. Reaction R02421. No gene is listed for this step.
Step 5: Amylose <=> Starch (R02110, EC 2.4.1.18). Catalysed by 1,4-alpha-glucan branching enzyme: gbe1b (128440072).

[Reaction sequence 79]
Step 1: Octanoyl-[acp] <=> [Glycine cleavage system H]-N6-octanoyl-L-lysine. Octanoyl-[acp] + Glycine cleavage system H <=> [Glycine cleavage system H]-N6-octanoyl-L-lysine + Acyl-carrier protein (R12428, EC 2.3.1.181). Catalysed by lipoyl(octanoyl) transferase 2: lipt2 (128440530).
Step 2: [Glycine cleavage system H]-N6-octanoyl-L-lysine <=> Dihydrolipoylprotein. [Glycine cleavage system H]-N6-octanoyl-L-lysine + [Fe-S] cluster scaffold protein carrying a [4Fe-4S]2+ cluster + 2 S-Adenosyl-L-methionine + 2 Reduced [2Fe-2S] ferredoxin + 8 H+ <=> Dihydrolipoylprotein + [Fe-S] cluster scaffold protein + 2 Hydrogen sulfide + 4 Fe2+ + 2 L-Methionine + 2 5'-Deoxyadenosine + 2 Oxidized [2Fe-2S] ferredoxin (R12424, EC 2.8.1.8). Catalysed by lipoyl synthase: lias (128436542).
Step 3: Dihydrolipoylprotein <=> Enzyme N6-(dihydrolipoyl)lysine. Dihydrolipoylprotein + Lipoyl-carrier protein E2 <=> Glycine cleavage system H + Enzyme N6-(dihydrolipoyl)lysine (R12432, EC 2.3.1.204). Catalysed by lipoyltransferase 1: lipt1 (128430939).

[Reaction sequence 80]
Step 1: Betaine <=> N,N-Dimethylglycine. Betaine + L-Homocysteine <=> N,N-Dimethylglycine + L-Methionine (R02821, EC 2.1.1.5). Catalysed by betaine-homocysteine S-methyltransferase: 128424855, 128437929, 128438014, 128438016.
Step 2: N,N-Dimethylglycine <=> Sarcosine. N,N-Dimethylglycine + Tetrahydrofolate + Electron-transferring flavoprotein <=> Sarcosine + 5,10-Methylenetetrahydrofolate + Reduced electron-transferring flavoprotein (R01565, EC 1.5.8.4). Catalysed by dimethylglycine dehydrogenase: dmgdh (128462318).
Step 3: Sarcosine <=> Glycine. Sarcosine + Tetrahydrofolate + Electron-transferring flavoprotein <=> Glycine + 5,10-Methylenetetrahydrofolate + Reduced electron-transferring flavoprotein (R00611, EC 1.5.8.3). Catalysed by sarcosine dehydrogenase: sardh (128424548).

[Reaction sequence 81]
Step 1: D-Mannose <=> D-Mannose 6-phosphate. ATP + D-Mannose <=> ADP + D-Mannose 6-phosphate (R01326, EC 2.7.1.1). Catalysed by hexokinase: 128436926, hk2, 128442060, hk1, 128456808.
Step 2: D-Mannose 6-phosphate <=> D-Mannose 1-phosphate (R01818, EC 5.4.2.8). Catalysed by phosphomannomutase: pmm2 (128437132), 128458756.
Step 3: D-Mannose 1-phosphate <=> GDP-mannose. GTP + D-Mannose 1-phosphate <=> Diphosphate + GDP-mannose (R00885, EC 2.7.7.13). Catalysed by mannose-1-phosphate guanylyltransferase: gmppaa (128456223), gmppb (128458507).

[Reaction sequence 82 (genes listed for only part of it)]
Step 1: Putrescine <=> N-Acetylputrescine. Reaction R01156. No gene is listed for this step.
Step 2: N-Acetylputrescine <=> N4-Acetylaminobutanal. N-Acetylputrescine + H2O + Oxygen <=> N4-Acetylaminobutanal + Ammonia + Hydrogen peroxide (R04025, EC 1.4.3.4). Catalysed by monoamine oxidase: si:ch211-127i16.2 (128425313), maoa (128456350).
Step 3: N4-Acetylaminobutanal <=> 4-Acetamidobutanoate. N4-Acetylaminobutanal + NAD+ + H2O <=> 4-Acetamidobutanoate + NADH + H+ (R05050, EC 1.2.1.3). Catalysed by aldehyde dehydrogenase (NAD+): 128440394, 128440395, 128448987, aldh3a2b (128457190), aldh16a1 (128458999); aldehyde dehydrogenase family 9 member A1: aldh9a1a.1 (128448458), aldh9a1b (128454089); aldehyde dehydrogenase family 7 member A1: aldh7a1.
Step 4: 4-Acetamidobutanoate <=> 4-Aminobutanoate. Reaction R01987. No gene is listed for this step.

[Reaction sequence 83]
Step 1: N-Acylsphingosine <=> Glucosylceramide. UDP-glucose + N-Acylsphingosine <=> UDP + Glucosylceramide (R01497, EC 2.4.1.80). Catalysed by ceramide glucosyltransferase: ugcg (128424581).
Step 2: Glucosylceramide <=> Lactosylceramide. Glucosylceramide + UDP-alpha-D-galactose <=> Lactosylceramide + UDP (R03354, EC 2.4.1.274). Catalysed by beta-1,4-galactosyltransferase 6: b4galt6 (128448452); beta-1,4-galactosyltransferase 5: b4galt5 (128442125).

[Reaction sequence 84]
Step 1: L-Glutamate <=> gamma-L-Glutamyl-L-cysteine. ATP + L-Glutamate + L-Cysteine <=> ADP + Orthophosphate + gamma-L-Glutamyl-L-cysteine (R00894, EC 6.3.2.2). Catalysed by glutamate---cysteine ligase catalytic subunit: gclc (128453187); glutamate---cysteine ligase regulatory subunit: gclm (128448013).
Step 2: gamma-L-Glutamyl-L-cysteine <=> Glutathione. ATP + gamma-L-Glutamyl-L-cysteine + Glycine <=> ADP + Orthophosphate + Glutathione (R00497, EC 6.3.2.3). Catalysed by glutathione synthase: gss (128442723).

[Reaction sequence 85]
Step 1: 7-Dehydrocholesterol <=> Vitamin D3. 7-Dehydrocholesterol + hn <=> Vitamin D3 (R03311). Non-enzymatic.
Step 2: Vitamin D3 <=> Calcidiol. Calcidiol + [Oxidized NADPH---hemoprotein reductase] + H2O <=> Vitamin D3 + [Reduced NADPH---hemoprotein reductase] + Oxygen (R03611, EC 1.14.14.24). Catalysed by vitamin D 25-hydroxylase: cyp2r1 (128449085).
Step 3: Calcidiol <=> Calcitriol. Calcidiol + 2 Reduced adrenal ferredoxin + 2 H+ + Oxygen <=> Calcitriol + Oxidized adrenal ferredoxin + H2O (R03610, EC 1.14.15.18). Catalysed by calcidiol 1-monooxygenase (25-hydroxyvitamin D3 1alpha-hydroxylase): cyp27b1 (128449127).

[Reaction sequence 86]
Step 1: Sphingosine <=> Sphingosine 1-phosphate. Sphingosine + ATP <=> Sphingosine 1-phosphate + ADP (R01926, EC 2.7.1.91). Catalysed by sphingosine kinase: 128437296, sphk2 (128449078), 128458799.
Step 2: Sphingosine 1-phosphate <=> Ethanolamine phosphate. Sphingosine 1-phosphate <=> Ethanolamine phosphate + Hexadecenal (R06516, EC 4.1.2.27). Catalysed by sphinganine-1-phosphate aldolase: sgpl1 (128453328).

[Reaction sequence 87]
Step 1: Lactosylceramide <=> Lc3Cer. UDP-N-acetyl-D-glucosamine + Lactosylceramide <=> UDP + Lc3Cer (R05971, EC 2.4.1.206). Catalysed by beta-1,3-N-acetylglucosaminyltransferase 5: b3gnt5a (128447687), 128454850.
Step 2: Lc3Cer <=> Lc4Cer. UDP-D-galactose + Lc3Cer <=> UDP + Lc4Cer (R06006, EC 2.4.1.86). Catalysed by beta-1,3-galactosyltransferase 1: b3galt1b (128456291); beta-1,3-galactosyltransferase 2: 128437490, 128437491, 128437494, b3galt8 (128438206), 128442168, 128445952, b3galt2 (128448482), 128454188.

[Reaction sequence 88]
Step 1: Starch <=> D-Glucose 1-phosphate. Starch + Orthophosphate <=> Amylose + D-Glucose 1-phosphate (R02111, EC 2.4.1.1). Catalysed by glycogen phosphorylase: 128430097, pygl (128450601), 128457027; glycogen debranching enzyme: agla (128454158).
Step 2: D-Glucose 1-phosphate <=> D-Glucose 6-phosphate (R08639, EC 5.4.2.2). Catalysed by phosphoglucomutase: pgm1, 128454525.

[Reaction sequence 89]
Step 1: GDP-mannose <=> GDP-4-dehydro-6-deoxy-D-mannose. GDP-mannose <=> GDP-4-dehydro-6-deoxy-D-mannose + H2O (R00888, EC 4.2.1.47). Catalysed by GDPmannose 4,6-dehydratase: gmds (128448551).
Step 2: GDP-4-dehydro-6-deoxy-D-mannose <=> GDP-L-fucose. GDP-L-fucose + NADP+ <=> GDP-4-dehydro-6-deoxy-D-mannose + NADPH + H+ (R05692, EC 1.1.1.271). Catalysed by GDP-L-fucose synthase: 128447758, 128447759, 128458814.

[Reaction sequence 90]
Step 1: L-Fucose <=> L-Fucose 1-phosphate. ATP + L-Fucose <=> ADP + L-Fucose 1-phosphate (R03161, EC 2.7.1.52). Catalysed by fucokinase: 128444235.
Step 2: L-Fucose 1-phosphate <=> GDP-L-fucose. GTP + L-Fucose 1-phosphate <=> Diphosphate + GDP-L-fucose (R01951, EC 2.7.7.30). Catalysed by fucose-1-phosphate guanylyltransferase: fpgt (128448279).

[Reaction sequence 91 (genes listed for only part of it)]
Step 1: Cholesterol <=> 7alpha-Hydroxycholesterol. Cholesterol + Oxygen + [Reduced NADPH---hemoprotein reductase] <=> 7alpha-Hydroxycholesterol + [Oxidized NADPH---hemoprotein reductase] + H2O (R01463, EC 1.14.14.23). Catalysed by cholesterol 7alpha-monooxygenase: cyp7a1 (128455099).
Step 2: 7alpha-Hydroxycholesterol <=> 7alpha-Hydroxycholest-4-en-3-one. 7alpha-Hydroxycholesterol + NAD+ <=> 7alpha-Hydroxycholest-4-en-3-one + NADH + H+ (R04263, EC 1.1.1.181). Catalysed by cholest-5-ene-3beta,7alpha-diol 3beta-dehydrogenase: hsd3b7 (128458095).
Step 3: 7alpha-Hydroxycholest-4-en-3-one <=> 4-Cholesten-7alpha,12alpha-diol-3-one. 7alpha-Hydroxycholest-4-en-3-one + [Reduced NADPH---hemoprotein reductase] + Oxygen <=> 4-Cholesten-7alpha,12alpha-diol-3-one + [Oxidized NADPH---hemoprotein reductase] + H2O (R04826, EC 1.14.14.139). Catalysed by sterol 12-alpha-hydroxylase: 128453984, 128454860, 128454863, 128454869, 128454883, 128455003.
Step 4: 4-Cholesten-7alpha,12alpha-diol-3-one <=> 7alpha,12alpha-Dihydroxy-5beta-cholestan-3-one. 7alpha,12alpha-Dihydroxy-5beta-cholestan-3-one + NADP+ <=> 4-Cholesten-7alpha,12alpha-diol-3-one + NADPH + H+ (R04823, EC 1.3.1.3). Catalysed by 3-oxo-5-beta-steroid 4-dehydrogenase: 128428544, 128445069.
Step 5: 7alpha,12alpha-Dihydroxy-5beta-cholestan-3-one <=> 3alpha,7alpha,12alpha-Trihydroxy-5beta-cholestane. Reaction R04824 or R04825. No gene is listed for this step.
Step 6: 3alpha,7alpha,12alpha-Trihydroxy-5beta-cholestane <=> 3alpha,7alpha,12alpha,26-Tetrahydroxy-5beta-cholestane. 3alpha,7alpha,12alpha-Trihydroxy-5beta-cholestane + Oxygen + 2 H+ + 2 Reduced adrenal ferredoxin <=> 3alpha,7alpha,12alpha,26-Tetrahydroxy-5beta-cholestane + H2O + 2 Oxidized adrenal ferredoxin (R04807, EC 1.14.15.15). Catalysed by cholestanetriol 26-monooxygenase: 128431228, 128456409, 128456410, 128456474.
Step 7: 3alpha,7alpha,12alpha,26-Tetrahydroxy-5beta-cholestane <=> 3alpha,7alpha,12alpha-Trihydroxy-5beta-cholestan-26-al (R08759, EC 1.14.15.15). Catalysed by cholestanetriol 26-monooxygenase: 128431228, 128456409, 128456410, 128456474.
Step 8: 3alpha,7alpha,12alpha-Trihydroxy-5beta-cholestan-26-al <=> 3alpha,7alpha,12alpha-Trihydroxy-5beta-cholestanoate. 3alpha,7alpha,12alpha-Trihydroxy-5beta-cholestan-26-al + Oxygen + 2 H+ + 2 Reduced adrenal ferredoxin <=> 3alpha,7alpha,12alpha-Trihydroxy-5beta-cholestanoate + H2O + 2 Oxidized adrenal ferredoxin (R08761, EC 1.14.15.15). Catalysed by cholestanetriol 26-monooxygenase: 128431228, 128456409, 128456410, 128456474.
Step 9: 3alpha,7alpha,12alpha-Trihydroxy-5beta-cholestanoate <=> (25R)-3alpha,7alpha,12alpha-Trihydroxy-5beta-cholestan-26-oyl-CoA. Reaction R08733. No gene is listed for this step.
Step 10: (25R)-3alpha,7alpha,12alpha-Trihydroxy-5beta-cholestan-26-oyl-CoA <=> (25S)-3alpha,7alpha,12alpha-Trihydroxy-5beta-cholestan-26-oyl-CoA (R08734, EC 5.1.99.4). Catalysed by alpha-methylacyl-CoA racemase: amacr (128425175).
Step 11: (25S)-3alpha,7alpha,12alpha-Trihydroxy-5beta-cholestan-26-oyl-CoA <=> (24E)-3alpha,7alpha,12alpha-Trihydroxy-5beta-cholest-24-enoyl-CoA. Reaction R08735. No gene is listed for this step.
Step 12: (24E)-3alpha,7alpha,12alpha-Trihydroxy-5beta-cholest-24-enoyl-CoA <=> (24R,25R)-3alpha,7alpha,12alpha,24-Tetrahydroxy-5beta-cholestanoyl-CoA. (24R,25R)-3alpha,7alpha,12alpha,24-Tetrahydroxy-5beta-cholestanoyl-CoA <=> (24E)-3alpha,7alpha,12alpha-Trihydroxy-5beta-cholest-24-enoyl-CoA + H2O (R04813, EC 4.2.1.107). Catalysed by (3R)-3-hydroxyacyl-CoA dehydrogenase / 3a,7a,12a-trihydroxy-5b-cholest-24-enoyl-CoA hydratase / enoyl-CoA hydratase 2: 128438998.
Step 13: (24R,25R)-3alpha,7alpha,12alpha,24-Tetrahydroxy-5beta-cholestanoyl-CoA <=> 3alpha,7alpha,12alpha-Trihydroxy-5beta-24-oxocholestanoyl-CoA. (24R,25R)-3alpha,7alpha,12alpha,24-Tetrahydroxy-5beta-cholestanoyl-CoA + NAD+ <=> 3alpha,7alpha,12alpha-Trihydroxy-5beta-24-oxocholestanoyl-CoA + NADH + H+ (R04812, EC 1.1.1.-). Catalysed by (3R)-3-hydroxyacyl-CoA dehydrogenase / 3a,7a,12a-trihydroxy-5b-cholest-24-enoyl-CoA hydratase / enoyl-CoA hydratase 2: 128438998.
Step 14: 3alpha,7alpha,12alpha-Trihydroxy-5beta-24-oxocholestanoyl-CoA <=> Choloyl-CoA. Propanoyl-CoA + Choloyl-CoA <=> CoA + 3alpha,7alpha,12alpha-Trihydroxy-5beta-24-oxocholestanoyl-CoA (R03719, EC 2.3.1.176). Catalysed by sterol carrier protein 2: scp2a.
Step 15: Choloyl-CoA <=> Cholic acid. Choloyl-CoA + H2O <=> Cholic acid + CoA (R07296, EC 3.1.2.27). Catalysed by bile acid-CoA:amino acid N-acyltransferase: 128459351; acyl-CoA thioesterase 8: acot8 (128453178).
Step 16: From the product of step 2: 7alpha-Hydroxycholest-4-en-3-one <=> 7alpha-Hydroxy-5beta-cholestan-3-one. 7alpha-Hydroxy-5beta-cholestan-3-one + NADP+ <=> 7alpha-Hydroxycholest-4-en-3-one + NADPH + H+ (R04817, EC 1.3.1.3). Catalysed by 3-oxo-5-beta-steroid 4-dehydrogenase: 128428544, 128445069.
Step 17: 7alpha-Hydroxy-5beta-cholestan-3-one <=> 3alpha,7alpha-Dihydroxy-5beta-cholestane. Reaction R04818 or R04819. No gene is listed for this step.
Step 18: 3alpha,7alpha-Dihydroxy-5beta-cholestane <=> 3alpha,7alpha,26-Trihydroxy-5beta-cholestane. 3alpha,7alpha-Dihydroxy-5beta-cholestane + Oxygen + 2 H+ + 2 Reduced adrenal ferredoxin <=> 3alpha,7alpha,26-Trihydroxy-5beta-cholestane + H2O + 2 Oxidized adrenal ferredoxin (R04806, EC 1.14.15.15). Catalysed by cholestanetriol 26-monooxygenase: 128431228, 128456409, 128456410, 128456474.
Step 19: 3alpha,7alpha,26-Trihydroxy-5beta-cholestane <=> 3alpha,7alpha-Dihydroxy-5beta-cholestan-26-al (R08758, EC 1.14.15.15). Catalysed by cholestanetriol 26-monooxygenase: 128431228, 128456409, 128456410, 128456474.
Step 20: 3alpha,7alpha-Dihydroxy-5beta-cholestan-26-al <=> 3alpha,7alpha-Dihydroxy-5beta-cholestanate. 3alpha,7alpha-Dihydroxy-5beta-cholestan-26-al + Oxygen + 2 H+ + 2 Reduced adrenal ferredoxin <=> 3alpha,7alpha-Dihydroxy-5beta-cholestanate + H2O + 2 Oxidized adrenal ferredoxin (R08760, EC 1.14.15.15). Catalysed by cholestanetriol 26-monooxygenase: 128431228, 128456409, 128456410, 128456474.
Step 21: 3alpha,7alpha-Dihydroxy-5beta-cholestanate <=> (25R)-3alpha,7alpha-Dihydroxy-5beta-cholestanoyl-CoA. Reaction R08738. No gene is listed for this step.
Step 22: (25R)-3alpha,7alpha-Dihydroxy-5beta-cholestanoyl-CoA <=> (25S)-3alpha,7alpha-Dihydroxy-5beta-cholestanoyl-CoA (R08739, EC 5.1.99.4). Catalysed by alpha-methylacyl-CoA racemase: amacr.
Step 23: (25S)-3alpha,7alpha-Dihydroxy-5beta-cholestanoyl-CoA <=> (24E)-3alpha,7alpha-Dihydroxy-5beta-cholest-24-enoyl-CoA. Reaction R08740. No gene is listed for this step.
Step 24: (24E)-3alpha,7alpha-Dihydroxy-5beta-cholest-24-enoyl-CoA <=> (24R,25R)-3alpha,7alpha,24-Trihydroxy-5beta-cholestanoyl-CoA. (24E)-3alpha,7alpha-Dihydroxy-5beta-cholest-24-enoyl-CoA + H2O <=> (24R,25R)-3alpha,7alpha,24-Trihydroxy-5beta-cholestanoyl-CoA (R04809, EC 4.2.1.107). Catalysed by (3R)-3-hydroxyacyl-CoA dehydrogenase / 3a,7a,12a-trihydroxy-5b-cholest-24-enoyl-CoA hydratase / enoyl-CoA hydratase 2: 128438998.
Step 25: (24R,25R)-3alpha,7alpha,24-Trihydroxy-5beta-cholestanoyl-CoA <=> 3alpha,7alpha-Dihydroxy-5beta-24-oxocholestanoyl-CoA. (24R,25R)-3alpha,7alpha,24-Trihydroxy-5beta-cholestanoyl-CoA + NAD+ <=> 3alpha,7alpha-Dihydroxy-5beta-24-oxocholestanoyl-CoA + NADH + H+ (R04810, EC 1.1.1.-). Catalysed by (3R)-3-hydroxyacyl-CoA dehydrogenase / 3a,7a,12a-trihydroxy-5b-cholest-24-enoyl-CoA hydratase / enoyl-CoA hydratase 2: 128438998.
Step 26: 3alpha,7alpha-Dihydroxy-5beta-24-oxocholestanoyl-CoA <=> Chenodeoxycholoyl-CoA. Propanoyl-CoA + Chenodeoxycholoyl-CoA <=> CoA + 3alpha,7alpha-Dihydroxy-5beta-24-oxocholestanoyl-CoA (R04811, EC 2.3.1.176). Catalysed by sterol carrier protein 2: scp2a.
Step 27: Chenodeoxycholoyl-CoA <=> Chenodeoxycholate. Chenodeoxycholate + CoA <=> Chenodeoxycholoyl-CoA + H2O (R03974, EC 3.1.2.27). Catalysed by bile acid-CoA:amino acid N-acyltransferase: 128459351; acyl-CoA thioesterase 8: acot8.

[Reaction sequence 92]
Step 1: Acetyl-CoA + Oxaloacetate <=> Citrate. Reaction R00351 (cs), as in step 1 of reaction sequence 18.
Step 2: Citrate <=> Isocitrate. Reaction R01325 (aco2, aco1, 128458714), as in step 2 of reaction sequence 18. Then: Reaction R01900 (aco2, aco1, 128458714), as in step 2 of reaction sequence 18. Alternatively: Reaction R01324 (aco2, aco1, 128458714), as in step 2 of reaction sequence 18.
Step 3: Isocitrate <=> 2-Oxoglutarate. Reaction R01899 (idh2, 128445681, idh1), as in step 3 of reaction sequence 18. Then: Reaction R00268 (idh2, 128445681, idh1), as in step 3 of reaction sequence 18. Alternatively: Reaction R00267 (idh2, 128445681, idh1), as in step 3 of reaction sequence 18. Alternatively: Reaction R00709 (idh3g, idh3a, 128445456, idh3b), as in step 3 of reaction sequence 18.
Step 4: 2-Oxoglutarate + Enzyme N6-(lipoyl)lysine => [Dihydrolipoyllysine-residue succinyltransferase] S-succinyldihydrolipoyllysine. 2-Oxoglutarate + Thiamin diphosphate <=> 3-Carboxy-1-hydroxypropyl-ThPP + CO2 (R00621, EC 1.2.4.2). Catalysed by 2-oxoglutarate dehydrogenase E1 component: ogdhb (128424833), ogdha (128438399), ogdhl (128453679). Then: 3-Carboxy-1-hydroxypropyl-ThPP + Enzyme N6-(lipoyl)lysine <=> [Dihydrolipoyllysine-residue succinyltransferase] S-succinyldihydrolipoyllysine + Thiamin diphosphate (R03316, EC 1.2.4.2). Catalysed by 2-oxoglutarate dehydrogenase E1 component: ogdhb, ogdha, ogdhl. Alternatively: 2-Oxoglutarate + Enzyme N6-(lipoyl)lysine <=> [Dihydrolipoyllysine-residue succinyltransferase] S-succinyldihydrolipoyllysine + CO2 (R01700, EC 1.2.4.2). Catalysed by 2-oxoglutarate dehydrogenase E1 component: ogdhb, ogdha, ogdhl.
Step 5: [Dihydrolipoyllysine-residue succinyltransferase] S-succinyldihydrolipoyllysine => Succinyl-CoA + Enzyme N6-(dihydrolipoyl)lysine. Succinyl-CoA + Enzyme N6-(dihydrolipoyl)lysine <=> CoA + [Dihydrolipoyllysine-residue succinyltransferase] S-succinyldihydrolipoyllysine (R02570, EC 2.3.1.61). Catalysed by 2-oxoglutarate dehydrogenase E2 component (dihydrolipoamide succinyltransferase): dlst, 128460195.
Step 6: Enzyme N6-(dihydrolipoyl)lysine <=> Enzyme N6-(lipoyl)lysine. Reaction R07618 (dldh), as in step 7 of reaction sequence 10.
Step 7: Succinyl-CoA <=> Succinate. GTP + Succinate + CoA <=> GDP + Orthophosphate + Succinyl-CoA (R00432, EC 6.2.1.4). Catalysed by succinyl-CoA synthetase alpha subunit: suclg1 (128435516); succinyl-CoA synthetase beta subunit: sucla2 (128455860), suclg2 (128458019). Alternatively: ITP + Succinate + CoA <=> IDP + Orthophosphate + Succinyl-CoA (R00727, EC 6.2.1.4). Catalysed by succinyl-CoA synthetase alpha subunit: suclg1; succinyl-CoA synthetase beta subunit: sucla2, suclg2.
Step 8: Succinate <=> Fumarate. Quinone + Succinate <=> Hydroquinone + Fumarate (R02164, EC 1.3.5.1). Catalysed by succinate dehydrogenase (ubiquinone) flavoprotein subunit: sdha (128449113); succinate dehydrogenase (ubiquinone) iron-sulfur subunit: 128442104, sdhb (128451677); succinate dehydrogenase (ubiquinone) membrane anchor subunit: sdhdb (128439604).
Step 9: Fumarate <=> (S)-Malate. (S)-Malate <=> Fumarate + H2O (R01082, EC 4.2.1.2). Catalysed by fumarate hydratase, class II: fh (128447872).
Step 10: (S)-Malate <=> Oxaloacetate. (S)-Malate + NAD+ <=> Oxaloacetate + NADH + H+ (R00342, EC 1.1.1.37). Catalysed by malate dehydrogenase: 128430138, 128453522; malate dehydrogenase: mdh2 (128449030).

[Reaction sequence 93 (genes listed for only part of it)]
Step 1: D-Ribulose 1,5-bisphosphate <=> 2-Phosphoglycolate + 3-Phospho-D-glycerate. Reaction R03140. No gene is listed for this step.
Step 2: 2-Phosphoglycolate <=> Glycolate. 2-Phosphoglycolate + H2O <=> Glycolate + Orthophosphate (R01334, EC 3.1.3.18). Catalysed by phosphoglycolate phosphatase: pgp (128426664).
Step 3: Glycolate + Oxygen <=> Glyoxylate + Hydrogen peroxide (R00475, EC 1.1.3.15). Catalysed by (S)-2-hydroxy-acid oxidase: hao2 (128455961), hao1 (128458983).
Step 4: Hydrogen peroxide => Oxygen. 2 Hydrogen peroxide <=> Oxygen + 2 H2O (R00009, EC 1.11.1.6). Catalysed by catalase: cat (128444062).
Step 5: From the product of step 3: Glyoxylate + L-Glutamate <=> 2-Oxoglutarate + Glycine. Glycine + 2-Oxoglutarate <=> Glyoxylate + L-Glutamate (R00372, EC 2.6.1.44). Catalysed by alanine-glyoxylate transaminase / (R)-3-amino-2-methylpropionate-pyruvate transaminase: agxt2 (128425008); alanine-glyoxylate transaminase / serine-glyoxylate transaminase / serine-pyruvate transaminase: agxta (128447988), agxtb (128454116).

The pathway described above: Metabolic pathways - Pleuronectes platessa (European plaice)
KEGG pathway pplt01100
